MetaCyc:pyrimidine ribonucleotides interconversion in an organism or community that the file does not name
Subsystem of Model Exported from COBRA Toolbox (emilpaulitz/PCM), a genome-scale metabolic model of an organism or community that the file does not name. It holds 4 reactions and 2 genes.

reaction | equation | compartment | EC | gene rule | PMID
R00158: ATP:UMP phosphotransferase | Adenosine 5-triphosphate + Uridine 5-phosphate <-> Adenosine 5-diphosphate + Uridine diphosphate | chloroplast | 2.7.4.14, 2.7.4.22 | At3g18680 | -
R00512: ATP:CMP phosphotransferase | Adenosine 5-triphosphate + Cytidine 5-monophosphate <-> Adenosine 5-diphosphate + CDP | chloroplast | 2.7.4.14, 2.7.4.25 | - | -
R00570: ATP:CDP phosphotransferase | Adenosine 5-triphosphate + CDP -> Adenosine 5-diphosphate + Cytidine triphosphate | chloroplast | 2.7.4.6 | ATAre_2_5G61400 | -
R00156: ATP:UDP phosphotransferase | Adenosine 5-triphosphate + Uridine diphosphate -> Adenosine 5-diphosphate + Uridine triphosphate | chloroplast | 2.7.4.6 | ATAre_2_5G61400 | -

Genes: ATAre_2_5G61400, At3g18680